One subsystem of AGORA2 Escherichia coli O104 H4 str 11 4522, a genome-scale metabolic model of Escherichia coli O104 H4 str 11 4522, version 2.01: 15 reactions and 32 genes.

1. ADP:alpha-D-aldose-1-phosphate adenylyltransferase
   ADP + beta-L-Aldose 1-phosphate <=> ADP-aldose + phosphate  (cytosol)
   Genes: WP_001090348.1

2. Amide hydrolase
   Amide + H2O <=> R total + Ammonium  (cytosol)
   Genes: WP_001298964.1 or EUIG_RS11715

3. cyclic 2,3-diphosphoglycerate synthase
   2,3-bisphosphonato-D-glycerate(5-) + ATP + H+ <=> ADP + Cyclic 2,3-bisphospho-D-glycerate + phosphate  (cytosol)
   Genes: WP_001219242.1 or EUIG_RS18400

4. D-Glyceraldehyde 3-phosphate phosphatase
   L-arginine + Glyceraldehyde 3-phosphate <=> H+ + L-N2-(2-Carboxyethyl)arginine + phosphate  (cytosol)
   Genes: EUIG_RS15805 or WP_000357259.1

5. Carboxylic Acid Dissociation, EC 4.2.1.1
   CO2 + H2O <=> H+ + Bicarbonate  (cytosol)
   Genes: EUIG_RS07630 or WP_000658652.1 or WP_000651599.1 or EUIG_RS08770

6. Peptidylproline Cis-Trans-Isomerase, EC 5.2.1.8
   Peptidylproline-(Omega=0) <=> Peptidylproline-(Omega=180)  (cytosol)
   Genes: WP_000861334.1 or WP_000969376.1

7. Aminoacyl-tRNA Aminoacylhydrolase, EC 3.1.1.29
   N-Substituted-Aminoacyl-tRNA + H2O => N-Substituted-Amino-Acid + tRNA  (cytosol)
   Genes: EUIG_RS12370

8. S-Adenosyl-L-Methionine:2- (3-Carboxy-3-Aminopropyl)-L-Histidine Methyltransferase, EC 2.1.1.98
   Peptide-2-[3-Carboxy-3-(Methylammonio)Propyl]-L-Histidine + S-Adenosyl-L-homocysteine + H+ <=> Peptide-2-(3-Carboxy-3-Aminopropyl)-L-Histidine + S-Adenosyl-L-methionine  (cytosol)
   Genes: WP_000068701.1

9. alcohol:NAD+ oxidoreductase
   2-Hydroxymethylnaphthalene + NAD+ <=> 2-Naphthaldehyde + H+ + NADH  (cytosol)
   Genes: EUIG_RS01245 or EUIG_RS12115 or EUIG_RS13780 or EUIG_RS02520 or EUIG_RS10015 or EUIG_RS28765 or WP_000737352.1 or WP_000061766.1 or EUIG_RS07695 or WP_001386983.1

10. alcohol:NAD+ oxidoreductase
   1-Hydroxymethylnaphthalene + NAD+ <=> 1-Naphthaldehyde + H+ + NADH  (cytosol)
   Genes: EUIG_RS02520 or EUIG_RS13780 or EUIG_RS12115 or EUIG_RS01245 or WP_001386983.1 or WP_000061766.1 or EUIG_RS07695 or WP_000737352.1 or EUIG_RS10015 or EUIG_RS28765

11. NAD+:peptide-diphthamide N-(ADP-D-ribosyl)transferase
   NAD+ + Peptide diphthamide <=> H+ + Nicotinamide + Peptide N-(ADP-D-ribosyl)diphthamide  (cytosol)
   Genes: EUIG_RS09450 or WP_000477808.1

12. primary_alcohol:NAD+ oxidoreductase
   Primary alcohol + NAD+ <=> Aldehyde + H+ + NADH  (cytosol)
   Genes: EUIG_RS12115 or EUIG_RS01245 or EUIG_RS02520 or EUIG_RS13780 or WP_000737352.1 or EUIG_RS28765 or EUIG_RS10015 or WP_001386983.1 or WP_000061766.1 or EUIG_RS07695

13. [Acetyl-CoA carboxylase] phosphate phosphohydrolase
   [Acetyl-CoA carboxylase] phosphate + H2O <=> [Acetyl-CoA carboxylase] + H+ + phosphate  (cytosol)
   Genes: WP_000482901.1 or WP_000057871.1

14. Peroxidase (Multiple Substrates), EC 1.11.1.21, 1.11.1.6, 1.11.1.7
   Hydrogen peroxide + methanol => formaldehyde + 2 H2O  (cytosol)
   Genes: (EUIG_RS11785 or EUIG_RS23765) or (WP_001199172.1 or EUIG_RS11785)

15. Secondary_alcohol:NAD+ oxidoreductase
   Secondary alcohol + NAD+ <=> H+ + Ketone + NADH  (cytosol)
   Genes: WP_001386983.1 or WP_000061766.1 or EUIG_RS07695 or WP_000737352.1 or EUIG_RS28765 or EUIG_RS10015 or EUIG_RS02520 or EUIG_RS13780 or EUIG_RS12115 or EUIG_RS01245

Genes: WP_001090348.1, WP_001298964.1, EUIG_RS11715, WP_001219242.1, EUIG_RS18400, EUIG_RS15805, WP_000357259.1, EUIG_RS07630, WP_000658652.1, WP_000651599.1, EUIG_RS08770, WP_000861334.1, WP_000969376.1, EUIG_RS12370, WP_000068701.1, EUIG_RS01245, EUIG_RS12115, EUIG_RS13780, EUIG_RS02520, EUIG_RS10015, EUIG_RS28765, WP_000737352.1, WP_000061766.1, EUIG_RS07695, WP_001386983.1, EUIG_RS09450, WP_000477808.1, WP_000482901.1, WP_000057871.1, EUIG_RS11785, EUIG_RS23765, WP_001199172.1

Subsystem: Miscellaneous